Biosynthesis of unsaturated fatty acids in Synechocystis sp. PCC 6803
Subsystem of Path2Models BMID000000140469, a genome-scale metabolic model of Synechocystis sp. PCC 6803. It holds 9 reactions and 12 genes.
The model assigns no subsystems; reactions are grouped by the KEGG pathway of their KEGG reaction, so a group may be only a fragment of its pathway. Arrows are two-way because the pipeline did not curate directions.

reaction | equation | compartment | EC | gene rule | PMID
MNXR1839_i: R07765 | H(+) + NADH(2-) + (2E)-Octadecenoyl-[acp] <-> Octadecanoyl-[acyl-carrier protein] + NAD(+) | intracellular | 1.3.1.93 | slr1051 | -
MNXR59480_i: Acyl-[acyl-carrier-protein],hydrogen-donor:oxygen oxidoreductase | Oleoyl-[acyl-carrier protein] + 2 H2O + an oxidized electron acceptor <-> Octadecanoyl-[acyl-carrier protein] + AH2 + dioxygen | intracellular | 1.14.19.2 | sll0541 | -
MNXR59541_i: Linoleoyl-CoA, hydrogen-donor:oxygen oxidoreductase | 2 H2O + gamma-linolenoyl-CoA(4-) + an oxidized electron acceptor <-> AH2 + dioxygen + linoleoyl-CoA(4-) | intracellular | 1.14.19.3 | MetaCyc_GJOT_1957_MONOMER | -
MNXR14994_i: steroyl-CoA,hydrogen-donor:oxygen oxidoreductase | 2 H(+) + 2 ferrocytochrome b5 + stearoyl-CoA(4-) + dioxygen <-> 2 ferricytochrome b5 + 2 H2O + oleoyl-CoA(4-) | intracellular | 1.14.19.1 | sll0541 or MetaCyc_GJOT_1614_MONOMER or MetaCyc_GJOT_2583_MONOMER | -
MNXR148_i: R07764 | H2O + (2E)-Octadecenoyl-[acp] <-> 3-Hydroxyoctadecanoyl-[acp] | intracellular | 4.2.1.134 | sll1605 | -
MNXR192_i: R07763 | H(+) + 3-Oxostearoyl-[acp] + NADPH <-> 3-Hydroxyoctadecanoyl-[acp] + NADP(+) | intracellular | 1.1.1.100 | sll5079 or slr0886 or slr1994 | -
MNXR60504_i: R07759 | H(+) + 3-oxooctadecanoyl-CoA(4-) + NADPH <-> 3-hydroxyoctadecanoyl-CoA(4-) + NADP(+) | intracellular | 1.1.1.-, 1.1.1.211, 1.1.1.330 | sll5079 or slr0886 or slr1994 | -
MNXR36453_i: R07762 | CO(2) + 3-Oxostearoyl-[acp] + holo-[acyl-carrier protein] <-> carboxyacetyl-[acyl-carrier protein] + palmitoyl-[acyl-carrier protein] | intracellular | 2.3.1.179, 2.3.1.199, 2.3.1.41 | sll1069 or slr1332 | -
MNXR1988_i: Palmitoyl-CoA hydrolase | H2O + palmitoyl-CoA <-> H(+) + palmitate + CoA | intracellular | 3.1.2.2, 3.1.2.22 | slr1609 | -